Biosynthesis of 12-, 14- and 16-membered macrolides in an organism or community that the file does not name
Subsystem of 1121114.32.PATRIC.KEGGprot.bhi (csbl/cdifficile_diet_interactions), a genome-scale metabolic model of an organism or community that the file does not name. It holds 6 reactions and 2 genes.
The model file names no subsystems; reactions are grouped by the subsystem or pathway that their identifiers have in BiGG, VMH, KEGG or MetaCyc, so a group may be only a fragment of its pathway.
Gene identifiers with a prefix, such as sma:SAVERM_942, appear to be sequence matches in KEGG and can belong to other species.

1. R06458
   5 L-methylmalonyl-CoA + 5 NADPH + 11 H+ + Malonyl-CoA => 10-Deoxymethynolide + 2 H2O + 5 NADP + 6 CoA + 6 CO2  (cytosol)
   Genes: ag:AAC69329

2. R06459
   5 NADPH + 12 H+ + Malonyl-CoA + 6 L-methylmalonyl-CoA => Narbonolide + 2 H2O + 5 NADP + 7 CoA + 7 CO2  (cytosol)
   Genes: ag:AAC69329

3. R06483
   Isobutyryl-CoA + 9 NADPH + 21 H+ + 7 Malonyl-CoA + 5 L-methylmalonyl-CoA <=> 6,8a-Seco-6,8a-deoxy-5-oxoavermectin ''1b'' aglycone + 6 H2O + 9 NADP + 13 CoA + 12 CO2  (cytosol)
   Genes: sma:SAVERM_942

4. R06482
   9 NADPH + 21 H+ + 7 Malonyl-CoA + Isobutyryl-CoA + 5 L-methylmalonyl-CoA <=> 6,8a-Seco-6,8a-deoxy-5-oxoavermectin ''2b'' aglycone + 5 H2O + 9 NADP + 13 CoA + 12 CO2  (cytosol)
   Genes: sma:SAVERM_942

5. R06480
   2-Methylbutyryl-CoA + 9 NADPH + 21 H+ + 7 Malonyl-CoA + 5 L-methylmalonyl-CoA <=> 6,8a-Seco-6,8a-deoxy-5-oxoavermectin ''2a'' aglycone + 5 H2O + 9 NADP + 13 CoA + 12 CO2  (cytosol)
   Genes: sma:SAVERM_942

6. R06481
   9 NADPH + 21 H+ + 7 Malonyl-CoA + 2-Methylbutyryl-CoA + 5 L-methylmalonyl-CoA <=> 6,8a-Seco-6,8a-deoxy-5-oxoavermectin ''1a'' aglycone + 6 H2O + 9 NADP + 13 CoA + 12 CO2  (cytosol)
   Genes: sma:SAVERM_942

Genes: ag:AAC69329, sma:SAVERM_942